EMBL GEMs Fructobacillus pseudoficulneus DSM 15468: Amino acids and related molecules
Organism: Fructobacillus pseudoficulneus DSM 15468
9 reactions and 6 genes.
The model file names no subsystems; reactions are grouped by the subsystem or pathway that their identifiers have in BiGG, VMH, KEGG or MetaCyc, so a group may be only a fragment of its pathway.

1. Tetrahydrodipicolinate acetyltransferase (APATi), EC 2.3.1.-, 2.3.1.89
   Acetyl-CoA + H2O + 2,3,4,5-Tetrahydrodipicolinate → CoA + N Acetyl L 2 amino 6 oxopimelate  (cytosol)
   Genes: WP_059377094.1

2. Acetyl L L diaminopimelate aminotransferase (APTA1i)
   L-Glutamate + N Acetyl L 2 amino 6 oxopimelate → 2-Oxoglutarate + N6 Acetyl LL 2 6 diaminopimelate  (cytosol)
   Genes: WP_059376951.1

3. N6 acetyl LL 2 6 diaminoheptanedioate amidohydrolase (ADPDA)
   H2O + N6 Acetyl LL 2 6 diaminopimelate ⇌ LL-2,6-Diaminoheptanedioate + Acetate  (cytosol)
   Genes: WP_059377092.1

4. 5 deoxyribos 5 ylhomocysteinase (RHCYS), EC 4.4.1.21
   H2O + S-Ribosyl-L-homocysteine → L-Homocysteine + D-Ribose  (cytosol)

5. O succinylhomoserine lyase  methanethiol (SHSL3), EC 4.2.99.9
   O-Succinyl-L-homoserine + Methanethiol → H+ + L-Methionine + Succinate  (cytosol)
   Genes: WP_059378097.1

6. L methionine R oxide  H2O2 (METSR_R2)
   Hydrogen peroxide + L-Methionine → H2O + L methionine R oxide  (cytosol)
   Genes: WP_059377578.1

7. L methionine R oxide reductase  trdrd (METSR_R1)
   Reduced thioredoxin + L methionine R oxide → H2O + L-Methionine + Oxidized thioredoxin  (cytosol)
   Genes: WP_059377578.1

8. L methionine S oxide reductase  H2O2 (METSR_S2)
   Hydrogen peroxide + L-Methionine → H2O + L Methionine S oxide  (cytosol)
   Genes: WP_059377585.1

9. L methionine S oxide reductase  trdrd (METSR_S1), EC 1.8.4.13, 1.8.4.14
   Reduced thioredoxin + L Methionine S oxide → H2O + L-Methionine + Oxidized thioredoxin  (cytosol)
   Genes: WP_059377585.1

Genes: WP_059377092.1, WP_059377094.1, WP_059376951.1, WP_059377578.1, WP_059377585.1, WP_059378097.1